One subsystem of SRR9220169.asm1 (Gibbons-Lab/2021_microbiome_course_data), a genome-scale metabolic model of an organism or community that the file does not name: 54 reactions and 20 genes.
The model file names no subsystems; reactions are grouped by the subsystem or pathway that their identifiers have in BiGG, VMH, KEGG or MetaCyc, so a group may be only a fragment of its pathway.

reaction | equation | compartment | EC | gene rule | PMID
2 hydroxy 3 methylbutanoate dehydrogenase | 3-Methyl-2-oxobutanoate + H+ + NADH <-> 2 hydroxy 3 methyl butanoate + NAD+ | cytosol | - | k141_34_16 | -
2 hydroxy 3 methylpentanoate dehydrogenase | (S)-3-Methyl-2-oxopentanoate + H+ + NADH <-> 2 hydroxy 3 methyl pentanoate + NAD+ | cytosol | - | k141_34_16 | -
2 methylbutanal dehydrogenase acid forming | 2 methylbutyraldehyde + H2O + NAD+ <-> 2 methyl butanoic acid + 2 H+ + NADH | cytosol | - | - | -
Acetolactate synthase | (S)-2-Acetolactate + Thiamine diphosphate <-> Hydroxy ethyl Thiamin diphosphate + Pyruvate | cytosol | 2.2.1.6 | k141_36_25 | -
O3-Acetyl-L-serine acetate-lyase (adding hydrogen sulfide) | O-Acetyl-L-serine + Reduced thioredoxin + Thiosulfate -> Acetate + L-Cysteine + Sulfite + Oxidized thioredoxin + H+ | cytosol | - | k141_9_149 | -
Aspartate transaminase | 2-Oxoglutarate + L-Cysteine -> L-Glutamate + Mercaptopyruvate | cytosol | - | k141_36_146 | -
Aminopeptidase | Ala L glu L + H2O <-> L-Alanine + L-Glutamate | cytosol | - | k141_35_34 | -
Aminopeptidase | Ala-Gln + H2O <-> L-Alanine + L-Glutamine | cytosol | - | k141_35_34 | -
Aminopeptidase | Ala L asp L + H2O <-> L-Alanine + L-Aspartate | cytosol | - | k141_35_34 | -
Aminopeptidase | H2O + H+ + Met L ala L C8H16N2O3S <-> L-Alanine + L-Methionine | cytosol | - | k141_35_34 | -
Aminopeptidase | Ala-L-Thr-L + H2O <-> L-Alanine + L-Threonine | cytosol | - | k141_35_34 | -
Aminopeptidase | L-alanylglycine + H2O <-> L-Alanine + Glycine | cytosol | - | k141_35_34 | -
Aminopeptidase | Ala-Leu + H2O <-> L-Alanine + L-Leucine | cytosol | - | k141_35_34 | -
Aminopeptidase | Ala-His + H2O <-> L-Alanine + L-Histidine | cytosol | - | k141_35_34 | -
Gly-Leu aminopeptidase | Gly-Leu + H2O <-> Glycine + L-Leucine + H+ | cytosol | - | k141_35_34 | -
Aminopeptidase | Gly asn L + H2O <-> L-Asparagine + Glycine | cytosol | - | k141_35_34 | -
Aminopeptidase | Gly asp L + H2O <-> L-Aspartate + Glycine | cytosol | - | k141_35_34 | -
L-Aspartate 2-oxoglutarate aminotransferase | L-Arogenate + Oxaloacetate <-> L-Aspartate + Prephenate + H+ | cytosol | - | - | -
Aminopeptidase | Gly-Gln + H2O <-> L-Glutamine + Glycine | cytosol | - | k141_35_34 | -
Carbamoyl-phosphate synthase (glutamine-hydrolysing) | 2 ATP + L-Glutamine + H2O + Bicarbonate -> 2 ADP + Carbamoyl phosphate + L-Glutamate + 2 H+ + Phosphate | cytosol | - | k141_9_108 and k141_9_109 | -
Ornithine carbamoyltransferase | Carbamoyl phosphate + Ornithine <-> L-Citrulline + H+ + Phosphate | cytosol | - | k141_43_49 | -
Aminopeptidase | Gly glu L + H2O <-> L-Glutamate + Glycine | cytosol | - | k141_35_34 | -
Ornithine transacetylase | N2-Acetyl-L-ornithine + L-Glutamate <-> N-Acetyl-L-glutamate + Ornithine | cytosol | 2.3.1.35 | - | -
Ornithine cyclodeaminase | Ornithine -> Ammonium + L-Proline | cytosol | - | k141_0_109 | -
Aminopeptidase | Gly-Met + H2O <-> Glycine + L-Methionine | cytosol | - | k141_35_34 | -
Gly-Cys aminopeptidase | Gly-Cys + H2O <-> L-Cysteine + Glycine + H+ | cytosol | - | k141_35_34 | -
Gly-Phe aminopeptidase | Gly-Phe + H2O <-> Glycine + L-Phenylalanine + H+ | cytosol | - | k141_35_34 | -
Gly-Try aminopeptidase | Gly-Tyr + H2O <-> Glycine + L-Tyrosine + H+ | cytosol | - | k141_35_34 | -
Pyridoxal-5-phosphate synthase | Glyceraldehyde 3-phosphate + L-Glutamine + D-Ribulose 5-phosphate -> L-Glutamate + 3 H2O + H+ + Phosphate + Pyridoxal 5'-phosphate | cytosol | - | - | -
Phospho-threonine phosphatase | H2O + L-Threonine O-3-phosphate <-> Phosphate + L-Threonine | cytosol | - | k141_25_111 | -
Aminopeptidase | Gly pro L C7H12N2O3 + H2O -> Glycine + H+ + L-Proline | cytosol | - | k141_35_34 | -
Aminopeptidase | H2O + Proline-histidine-glutamine tripeptide -> L-Glutamate + L-Histidine + L-Proline | cytosol | - | k141_35_34 | -
Aminopeptidase | H2O + Lysine-glutamine-glycine tripeptide -> L-Glutamate + Glycine + L-Lysine | cytosol | - | k141_35_34 | -
Aminopeptidase | Glycine-glycine-glutamine tripeptide + H2O -> L-Glutamine + 2 Glycine | cytosol | - | k141_35_34 | -
Aminopeptidase | H2O + Serine-glutamine-glycine tripeptide -> L-Glutamate + Glycine + L-Serine | cytosol | - | k141_35_34 | -
Aspartate-semialdehyde dehydrogenase | 4-Phospho-L-aspartate + NADPH + H+ <-> L-Aspartate 4-semialdehyde + NADP+ + Phosphate | cytosol | - | k141_37_142 | -
Cystathionine gamma-lyase | O-Acetyl-L-serine + L-Homocysteine -> Acetate + L-Cystathionine + H+ | cytosol | - | k141_37_155 and k141_37_156 | -
3-deoxy-D-arabino-heptulosonate 7-phosphate synthetase | D-Erythrose 4-phosphate + H2O + Phosphoenolpyruvate -> 2-Dehydro-3-deoxy-D-arabino-heptonate 7-phosphate + Phosphate | cytosol | - | k141_37_125 | -
3-dehydroquinate synthase | 2-Dehydro-3-deoxy-D-arabino-heptonate 7-phosphate -> 3-Dehydroquinate + Phosphate | cytosol | - | k141_37_124 | -
2 oxobutanoyl coa phosphotransacetylation | 2-Methylbutanoyl-CoA + Phosphate -> 2 methylbutanoyl p + CoA | cytosol | - | k141_29_312 | -
2 methylbutanoyl p acyl kinase | 2 methylbutanoyl p + ADP -> 2 methyl butanoic acid + ATP | cytosol | - | k141_57_3 | -
Isovaleryl coa phosphotransacetylation | Isovaleryl-CoA + Phosphate -> CoA + Isovaleryl phosphate | cytosol | - | k141_29_312 | -
Isovaleryl p acyl kinase | ADP + Isovaleryl phosphate -> 3 methylbutanoic acid + ATP | cytosol | - | k141_57_3 | -
Isobutyryl phosphotransacetylase | Isobutyryl-CoA + Phosphate -> CoA + Isobutyryl phosphate | cytosol | - | k141_29_312 | -
Isobutyryl p acyl kinase | ADP + Isobutyryl phosphate -> 2 methylpropanoic acid + ATP | cytosol | - | k141_57_3 | -
2 methylpropanoic acid transport H symport | 2 methylpropanoic acid [cytosol] + H+ [cytosol] <-> 2 methylpropanoic acid [extracellular space] + H+ [extracellular space] | several | - | - | -
Shikimate kinase | ATP + Shikimate -> ADP + Shikimate 5-phosphate + H+ | cytosol | - | k141_37_120 | -
3-phosphoshikimate 1-carboxyvinyltransferase | Phosphoenolpyruvate + Shikimate 5-phosphate <-> 5-O-(1-Carboxyvinyl)-3-phosphoshikimate + Phosphate | cytosol | - | k141_37_121 | -
Chorismate synthase | 5-O-(1-Carboxyvinyl)-3-phosphoshikimate -> Chorismate + Phosphate | cytosol | - | k141_37_123 | -
Threonine synthase | H2O + O-Phospho-L-homoserine -> Phosphate + L-Threonine | cytosol | - | - | -
2-Acetolactate methylmutase | (S)-2-Acetolactate -> 2-Oxo-3-hydroxyisovalerate | cytosol | - | - | -
(R)-2,3-Dihydroxy-3-methylbutanoate:NADP+ oxidoreductase | (R)-2,3-Dihydroxy-3-methylbutanoate + NADP+ <-> 2-Oxo-3-hydroxyisovalerate + H+ + NADPH | cytosol | - | - | -
3-isopropylmalate dehydrogenase | 3-Carboxy-2-hydroxy-4-methylpentanoate + NAD+ -> (2S)-2-isopropyl-3-oxosuccinate + H+ + NADH | cytosol | - | - | -
(2S)-2-isopropyl-3-oxosuccinate decarboxylation (spontaneous) | (2S)-2-isopropyl-3-oxosuccinate + H+ -> 4-Methyl-2-oxopentanoate + CO2 | cytosol | - | - | -

Subsystem: Amino Acid Metabolism